One subsystem of Lactobacillus acidophilus (jmcamza/biotech-strains-gems), a genome-scale metabolic model of Lactobacillus acidophilus: 5 reactions and 5 genes.
The model file names no subsystems; reactions are grouped by the subsystem or pathway that their identifiers have in BiGG, VMH, KEGG or MetaCyc, so a group may be only a fragment of its pathway.

reaction | equation | compartment | EC | gene rule | PMID
Beta-glucoside kinase | ATP + H2O + Cellobiose -> ADP + D-Glucose 6-phosphate + D-Glucose + H+ | cytosol | - | WP_011254282.1 | -
Beta-fructofuranosidase | H2O + Alpha,alpha'-Trehalose 6-phosphate -> D-Fructose + D-Glucose 6-phosphate | cytosol | - | SO785_RS00505 | -
Maltose 6  phosphate glucosidase | H2O + Maltose 6'-phosphate -> D-Glucose 6-phosphate + D-Glucose | cytosol | 3.2.1.122 | SO785_RS00505 | -
Alpha glucosidase | H2O + Maltose -> 2 D-Glucose | cytosol | 3.2.1.20 | SO785_RS07435 or SO785_RS09235 | -
Maltose phosphorylase | Maltose + Phosphate -> D-Glucose + Beta D Glucose 1 phosphate | cytosol | 2.4.1.8 | SO785_RS09245 | -

Subsystem: Starch and sucrose metabolism